1263027.0 (lanl/friendlyNets): Lipopolysaccharide biosynthesis
Organism: Firmicutes bacterium CAG:534
4 reactions and 4 genes.
The model file names no subsystems; reactions are grouped by the subsystem or pathway that their identifiers have in BiGG, VMH, KEGG or MetaCyc, so a group may be only a fragment of its pathway.

- 3-Deoxy-D-manno-octulosonate8-phosphate + H2O => KDO + Phosphate in the cytosol. 3-Deoxy-D-manno-octulosonate-8-phosphate 8-phosphohydrolase (EC 3.1.3.45), encoded by CDD46512.1.
- Sedoheptulose7-phosphate <=> D-Glycero-D-manno-heptose7-phosphate in the cytosol. D-glycero-beta-D-manno-heptose-7-phosphate aldose-ketose-isomerase (EC 5.3.1.28), encoded by CDD46314.1 or CDD46547.1.
- UDP-N-acetylglucosamine + H+ + HMA => UDP-3-O-(beta-hydroxymyristoyl)-N-acetylglucosamine + ACP in the cytosol. (R)-3-Hydroxytetradecanoly-[acyl-carrier-protein]:UDP-N-acetyl-glucosamine 3-O-(3-hydroxytetradecanoyl)transferase (EC 2.3.1.129), encoded by CDD47315.1.
- Sedoheptulose7-phosphate <=> (5R)-5-[(1R)-1-hydroxy-2-(phosphonatooxy)ethyl]-alpha-D-lyxopyranose in the cytosol. D-glycero-alpha-D-manno-heptose 7-phosphate aldose-ketose-isomerase (EC 5.3.1.28), encoded by CDD46314.1 or CDD46547.1.